Cardiolipin Biosynthesis CL(18:2(9Z,12Z)/18:0/16:1(9Z)/22:5(4Z,7Z,10Z,13Z,16Z)) (SMP0657141)

Organism: Rattus norvegicus
Category: Metabolite Pathway / Metabolic
Propagated by homology from SMP0217240

Description:
Cardiolipin (CL) is an important component of the inner mitochondrial membrane where it constitutes about 20% of the total lipid composition. It is essential for the optimal function of numerous enzymes that are involved in mitochondrial energy metabolism (Wikipedia). Cardiolipin biosynthesis occurs mainly in the mitochondria, but there also exists an alternative synthesis route for CDP-diacylglycerol that takes place in the endoplasmic reticulum. This second route may supplement this pathway. All membrane-localized enzymes are coloured dark green in the image. First, dihydroxyacetone phosphate (or glycerone phosphate) from glycolysis is used by the cytosolic enzyme glycerol-3-phosphate dehydrogenase [NAD(+)] to synthesize sn-glycerol 3-phosphate. Second, the mitochondrial outer membrane enzyme glycerol-3-phosphate acyltransferase esterifies an acyl-group to the sn-1 position of sn-glycerol 3-phosphate to form 1-acyl-sn-glycerol 3-phosphate (lysophosphatidic acid or LPA). Third, the enzyme 1-acyl-sn-glycerol-3-phosphate acyltransferase converts LPA into phosphatidic acid (PA or 1,2-diacyl-sn-glycerol 3-phosphate) by esterifying an acyl-group to the sn-2 position of the glycerol backbone. PA is then transferred to the inner mitochondrial membrane to continue cardiolipin synthesis. Fourth, magnesium-dependent phosphatidate cytidylyltransferase catalyzes the conversion of PA into CDP-diacylglycerol. Fifth, CDP-diacylglycerol--glycerol-3-phosphate 3-phosphatidyltransferase synthesizes phosphatidylglycerophosphate (PGP). Sixth, phosphatidylglycerophosphatase and protein-tyrosine phosphatase dephosphorylates PGP to form phosphatidylglycerol (PG). Last, cardiolipin synthase catalyzes the synthesis of cardiolipin by transferring a phosphatidyl group from a second CDP-diacylglycerol to PG. It requires a divalent metal cation cofactor.

References:
PMID 15057822, PMID 22673903, PMID 15489334, PMID 15632090